Tetrahydrobiopterin metabolism in Yokenella regensburgei ATCC 43003
Subsystem of AGORA 1.03 Yokenella regensburgei ATCC 43003, a genome-scale metabolic model of Yokenella regensburgei ATCC 43003. It holds 3 reactions and 2 genes.

1. 6, 7-Dihydropteridine Reductase (DHPR), EC 1.5.1.34
   6,7-dihydrobiopterin + H+ + NADH → NAD+ + 5,6,7,8-tetrahydrobiopterin  (cytosol)
   Genes: g.23117.CDS.1958

2. GTP Cyclohydrolase I (GTPCI), EC 3.5.4.16
   GTP + H2O → 7,8-dihydroneopterin 3-triphosphate(4-) + Formate + H+  (cytosol)
   Genes: 1002368.3.peg.4021

3. NADPH:6, 7-Dihydropteridine Oxidoreductase Ec:1.5.1.34 (r0398)
   6,7-dihydrobiopterin + H+ + NADPH → NADP+ + 5,6,7,8-tetrahydrobiopterin  (cytosol)
   Genes: g.23117.CDS.1958

Genes: g.23117.CDS.1958, 1002368.3.peg.4021